1828555.0 (lanl/friendlyNets): Propanoate metabolism
Organism: Butyricicoccus sp. N15.MGS-46
6 reactions and 8 genes.
The model file names no subsystems; reactions are grouped by the subsystem or pathway that their identifiers have in BiGG, VMH, KEGG or MetaCyc, so a group may be only a fragment of its pathway.

reaction | equation | compartment | EC | gene rule | PMID
rxn00672_c0: (S)-methylmalonyl-CoA carboxy-lyase (propanoyl-CoA-forming) | D-methylmalonyl-CoA + H+ => Propionyl-CoA + CO2 | cytosol | 4.1.1.41, 4.1.1.94, 7.2.4.3 | WP_270478020.1 | -
rxn04794_c0: propanoyl-CoA:formate C-propanoyltransferase | CoA + 2-Oxobutyrate <=> Formate + Propionyl-CoA | cytosol | 2.3.1.-, 2.3.1.54 | WP_118478762.1 | -
rxn00670_c0: propanoyl-CoA:phosphate propanoyltransferase | Phosphate + Propionyl-CoA <=> Propionyl phosphate + CoA | cytosol | 2.3.1.-, 2.3.1.222, 2.3.1.8 | WP_110436271.1 | -
rxn00748_c0: glycerone-phosphate phosphate-lyase (methylglyoxal-forming) | Glycerone-phosphate => 2-Oxopropanal + Phosphate | cytosol | 4.2.3.3 | WP_110437294.1 | -
rxn01832_c0: aldose reductase (methylglyoxal) | NADPH + H+ + 2-Oxopropanal <=> Acetol + NADP | cytosol | 1.1.1.- | WP_118477994.1 | -
rxn01710_c0: Propane-1,3-diol:NAD+ 1-oxidoreductase | Propanal + NADH + H+ <=> Optal + NAD | cytosol | 1.1.1.1, 1.1.1.202 | WP_270476996.1 or WP_270478461.1 or WP_227600691.1 | -